Organism: Saccharomyces cerevisiae S288C
Source: YMDB

Reactions of these enzymes among the pathway's metabolites
1. PA(10:0/14:1(11Z)) + Hydrogen Ion + Cytidine triphosphate => Pyrophosphate + CDP-DG(10:0/14:1(11Z)); enzyme: Phosphatidate cytidylyltransferase (CDS1), Phosphatidate cytidylyltransferase, mitochondrial (TAM41)
2. CDP-DG(10:0/14:1(11Z)) + Glycerol 3-phosphate => PGP(16:0/16:0) + Hydrogen Ion + Cytidine monophosphate; enzyme: CDP-diacylglycerol--glycerol-3-phosphate 3-phosphatidyltransferase (PGS1)
3. PGP(16:0/16:0) + water => phosphate + PG(16:0/16:0); enzyme: Phosphatidylglycerophosphatase GEP4, mitochondrial (GEP4)
4. PG(16:0/16:0) + CDP-DG(16:0/20:0) => Cytidine monophosphate + Hydrogen Ion + CL(10:0/14:1(11Z)/16:0/20:0); enzyme: Cardiolipin synthase (CRD1)
5. CL(10:0/14:1(11Z)/16:0/20:0) => 1-MLCL(0:0/16:0/16:0/16:0); enzyme: Cld1p (N1P9W4)
6. 2-MLCL(16:0/16:0/16:0/0:0) => CL(10:0/14:1(11Z)/16:0/20:0); enzyme: Taz1p (N1NWI7)

Proteins
Probable 1-acyl-sn-glycerol-3-phosphate acyltransferase (SLC1, YDL052C, P33333); Glycerol-3-phosphate O-acyltransferase 1 (GPT1, YBL011W, P32784); Glycerol-3-phosphate O-acyltransferase 2 (GPT2, YKR067W, P36148); Lysophospholipid acyltransferase (ALE1, YOR175C, Q08548); CDP-diacylglycerol--glycerol-3-phosphate 3-phosphatidyltransferase (PGS1, YCL004W, P25578); Phosphatidate cytidylyltransferase (CDS1, YBR029C, P38221); Cardiolipin synthase (CRD1, YDL142C, Q07560); Lipase 5 (TGL5, YOR081C, Q12043); Lipase 4 (TGL4, YKR089C, P36165); Phosphatidylglycerophosphatase GEP4, mitochondrial (GEP4, YHR100C, P38812); Taz1p (N1NWI7); Cld1p (N1P9W4); Mitochondrial distribution and morphology protein 35 (MDM35, YKL053C-A, O60200); Mitochondrial distribution and morphology protein 10 (MDM10, YAL010C, P18409); Maintenance of mitochondrial morphology protein 1 (MMM1, YLL006W, P41800); Mitochondrial distribution and morphology protein 34 (MDM34, YGL219C, P53083); Phosphatidate cytidylyltransferase, mitochondrial (TAM41, YGR046W, P53230); Protein UPS1, mitochondrial (UPS1, YLR193C, Q05776); Lysophosphatidic acid:oleoyl-CoA acyltransferase 1 (LOA1, YPR139C, Q06508); Mitochondrial distribution and morphology protein 12 (MDM12, YOL009C, Q92328)

Metabolites
Coenzyme A; Glycerol 3-phosphate; Pyrophosphate; LPA(16:0/0:0); Cytidine triphosphate; Palmityl-CoA; Dihydroxyacetone phosphate; Cytidine monophosphate; NADPH; NADP; hexadec-2-enoyl-CoA; palmitoyl-CoA; hydron; water; phosphate; PA(16:0/16:1(9Z)); CL(10:0/14:1(11Z)/16:0/20:0); 1-MLCL(0:0/16:0/16:0/16:0); 2-MLCL(16:0/16:0/16:0/0:0); CDP-DG(10:0/14:1(11Z)); CDP-DG(16:0/20:0); PA(10:0/14:1(11Z)); PGP(16:0/16:0); PG(16:0/16:0); Glycerone phosphate

Pathway: Cardiolipin Biosynthesis CL(10:0/14:1(11Z)/16:0/20:0) (PW004324)